A KEGG organism pathway
Organism: Haemophilus haemolyticus (Prokaryotes > Bacteria > other Gammaproteobacteria > Haemophilus) (part 1 of 5)
Derived from the reference map by orthology, which does not show that the pathway is active here.

Reaction sequence 1:
1. Acetyl-[acyl-carrier protein] + Malonyl-[acyl-carrier protein] <=> Acetoacetyl-[acp]. Acetyl-[acyl-carrier protein] + Malonyl-[acyl-carrier protein] <=> Acetoacetyl-[acp] + CO2 + Acyl-carrier protein (R04355, EC 2.3.1.41). Catalysed by 3-oxoacyl-[acyl-carrier-protein] synthase I: fabB (NCTC10839_01326).
2. Acetoacetyl-[acp] <=> (3R)-3-Hydroxybutanoyl-[acyl-carrier protein]. (3R)-3-Hydroxybutanoyl-[acyl-carrier protein] + NADP+ <=> Acetoacetyl-[acp] + NADPH + H+ (R04533, EC 1.1.1.100). Catalysed by 3-oxoacyl-[acyl-carrier protein] reductase: fabG (NCTC10839_01835).
3. (3R)-3-Hydroxybutanoyl-[acyl-carrier protein] <=> But-2-enoyl-[acyl-carrier protein]. (3R)-3-Hydroxybutanoyl-[acyl-carrier protein] <=> But-2-enoyl-[acyl-carrier protein] + H2O (R04428, EC 4.2.1.59). Catalysed by 3-hydroxyacyl-[acyl-carrier protein] dehydratase / trans-2-decenoyl-[acyl-carrier protein] isomerase: fabA (NCTC10839_01367); 3-hydroxyacyl-[acyl-carrier-protein] dehydratase: fabZ (NCTC10839_00204).
4. But-2-enoyl-[acyl-carrier protein] <=> Butyryl-[acp]. Butyryl-[acp] + NAD+ <=> But-2-enoyl-[acyl-carrier protein] + NADH + H+ (R04429, EC 1.3.1.9). Catalysed by enoyl-[acyl-carrier protein] reductase I: fabI (NCTC10839_01168). Alternatively: Butyryl-[acp] + NADP+ <=> But-2-enoyl-[acyl-carrier protein] + NADPH + H+ (R04430, EC 1.3.1.10). Catalysed by enoyl-[acyl-carrier protein] reductase I: fabI.
5. Butyryl-[acp] + Malonyl-[acyl-carrier protein] <=> 3-Oxohexanoyl-[acp]. Butyryl-[acp] + Malonyl-[acyl-carrier protein] <=> 3-Oxohexanoyl-[acp] + CO2 + Acyl-carrier protein (R04952, EC 2.3.1.41). Catalysed by 3-oxoacyl-[acyl-carrier-protein] synthase I: fabB.
6. 3-Oxohexanoyl-[acp] <=> (3R)-3-Hydroxyhexanoyl-[acyl-carrier protein]. (3R)-3-Hydroxyhexanoyl-[acyl-carrier protein] + NADP+ <=> 3-Oxohexanoyl-[acp] + NADPH + H+ (R04953, EC 1.1.1.100). Catalysed by 3-oxoacyl-[acyl-carrier protein] reductase: fabG.
7. (3R)-3-Hydroxyhexanoyl-[acyl-carrier protein] <=> trans-Hex-2-enoyl-[acp]. (3R)-3-Hydroxyhexanoyl-[acyl-carrier protein] <=> trans-Hex-2-enoyl-[acp] + H2O (R04954, EC 4.2.1.59). Catalysed by 3-hydroxyacyl-[acyl-carrier protein] dehydratase / trans-2-decenoyl-[acyl-carrier protein] isomerase: fabA; 3-hydroxyacyl-[acyl-carrier-protein] dehydratase: fabZ.
8. trans-Hex-2-enoyl-[acp] <=> Hexanoyl-[acp]. Hexanoyl-[acp] + NAD+ <=> trans-Hex-2-enoyl-[acp] + NADH + H+ (R04955, EC 1.3.1.9). Catalysed by enoyl-[acyl-carrier protein] reductase I: fabI. Alternatively: Hexanoyl-[acp] + NADP+ <=> trans-Hex-2-enoyl-[acp] + NADPH + H+ (R04956, EC 1.3.1.10). Catalysed by enoyl-[acyl-carrier protein] reductase I: fabI.
9. Hexanoyl-[acp] + Malonyl-[acyl-carrier protein] <=> 3-Oxooctanoyl-[acp]. Hexanoyl-[acp] + Malonyl-[acyl-carrier protein] <=> 3-Oxooctanoyl-[acp] + CO2 + Acyl-carrier protein (R04957, EC 2.3.1.41). Catalysed by 3-oxoacyl-[acyl-carrier-protein] synthase I: fabB.
10. 3-Oxooctanoyl-[acp] <=> (3R)-3-Hydroxyoctanoyl-[acyl-carrier protein]. (3R)-3-Hydroxyoctanoyl-[acyl-carrier protein] + NADP+ <=> 3-Oxooctanoyl-[acp] + NADPH + H+ (R04536, EC 1.1.1.100). Catalysed by 3-oxoacyl-[acyl-carrier protein] reductase: fabG.
11. (3R)-3-Hydroxyoctanoyl-[acyl-carrier protein] <=> trans-Oct-2-enoyl-[acp]. (3R)-3-Hydroxyoctanoyl-[acyl-carrier protein] <=> trans-Oct-2-enoyl-[acp] + H2O (R04537, EC 4.2.1.59). Catalysed by 3-hydroxyacyl-[acyl-carrier protein] dehydratase / trans-2-decenoyl-[acyl-carrier protein] isomerase: fabA; 3-hydroxyacyl-[acyl-carrier-protein] dehydratase: fabZ.
12. trans-Oct-2-enoyl-[acp] <=> Octanoyl-[acp]. Octanoyl-[acp] + NAD+ <=> trans-Oct-2-enoyl-[acp] + NADH + H+ (R04958, EC 1.3.1.9). Catalysed by enoyl-[acyl-carrier protein] reductase I: fabI. Alternatively: Octanoyl-[acp] + NADP+ <=> trans-Oct-2-enoyl-[acp] + NADPH + H+ (R04959, EC 1.3.1.10). Catalysed by enoyl-[acyl-carrier protein] reductase I: fabI.
13. Octanoyl-[acp] + Malonyl-[acyl-carrier protein] <=> 3-Oxodecanoyl-[acp]. Octanoyl-[acp] + Malonyl-[acyl-carrier protein] <=> 3-Oxodecanoyl-[acp] + CO2 + Acyl-carrier protein (R04960, EC 2.3.1.41). Catalysed by 3-oxoacyl-[acyl-carrier-protein] synthase I: fabB.
14. 3-Oxodecanoyl-[acp] <=> (3R)-3-Hydroxydecanoyl-[acyl-carrier protein]. (3R)-3-Hydroxydecanoyl-[acyl-carrier protein] + NADP+ <=> 3-Oxodecanoyl-[acp] + NADPH (R04534, EC 1.1.1.100). Catalysed by 3-oxoacyl-[acyl-carrier protein] reductase: fabG.
15. (3R)-3-Hydroxydecanoyl-[acyl-carrier protein] <=> trans-Dec-2-enoyl-[acp]. (3R)-3-Hydroxydecanoyl-[acyl-carrier protein] <=> trans-Dec-2-enoyl-[acp] + H2O (R04535, EC 4.2.1.59). Catalysed by 3-hydroxyacyl-[acyl-carrier protein] dehydratase / trans-2-decenoyl-[acyl-carrier protein] isomerase: fabA; 3-hydroxyacyl-[acyl-carrier-protein] dehydratase: fabZ.
16. trans-Dec-2-enoyl-[acp] <=> Decanoyl-[acp]. Decanoyl-[acp] + NAD+ <=> trans-Dec-2-enoyl-[acp] + NADH + H+ (R04961, EC 1.3.1.9). Catalysed by enoyl-[acyl-carrier protein] reductase I: fabI. Alternatively: Decanoyl-[acp] + NADP+ <=> trans-Dec-2-enoyl-[acp] + NADPH + H+ (R04962, EC 1.3.1.10). Catalysed by enoyl-[acyl-carrier protein] reductase I: fabI.
17. Decanoyl-[acp] + Malonyl-[acyl-carrier protein] <=> 3-Oxododecanoyl-[acp]. Decanoyl-[acp] + Malonyl-[acyl-carrier protein] <=> 3-Oxododecanoyl-[acp] + CO2 + Acyl-carrier protein (R04963, EC 2.3.1.41). Catalysed by 3-oxoacyl-[acyl-carrier-protein] synthase I: fabB.
18. 3-Oxododecanoyl-[acp] <=> (3R)-3-Hydroxydodecanoyl-[acyl-carrier protein]. (3R)-3-Hydroxydodecanoyl-[acyl-carrier protein] + NADP+ <=> 3-Oxododecanoyl-[acp] + NADPH + H+ (R04964, EC 1.1.1.100). Catalysed by 3-oxoacyl-[acyl-carrier protein] reductase: fabG.
19. (3R)-3-Hydroxydodecanoyl-[acyl-carrier protein] <=> trans-Dodec-2-enoyl-[acp]. (3R)-3-Hydroxydodecanoyl-[acyl-carrier protein] <=> trans-Dodec-2-enoyl-[acp] + H2O (R04965, EC 4.2.1.59). Catalysed by 3-hydroxyacyl-[acyl-carrier protein] dehydratase / trans-2-decenoyl-[acyl-carrier protein] isomerase: fabA; 3-hydroxyacyl-[acyl-carrier-protein] dehydratase: fabZ.
20. trans-Dodec-2-enoyl-[acp] <=> Dodecanoyl-[acyl-carrier protein]. Dodecanoyl-[acyl-carrier protein] + NAD+ <=> trans-Dodec-2-enoyl-[acp] + NADH + H+ (R04724, EC 1.3.1.9). Catalysed by enoyl-[acyl-carrier protein] reductase I: fabI. Alternatively: Dodecanoyl-[acyl-carrier protein] + NADP+ <=> trans-Dodec-2-enoyl-[acp] + NADPH + H+ (R04725, EC 1.3.1.10). Catalysed by enoyl-[acyl-carrier protein] reductase I: fabI.
21. Dodecanoyl-[acyl-carrier protein] + Malonyl-[acyl-carrier protein] <=> 3-Oxotetradecanoyl-[acp]. Dodecanoyl-[acyl-carrier protein] + Malonyl-[acyl-carrier protein] <=> 3-Oxotetradecanoyl-[acp] + CO2 + Acyl-carrier protein (R04726, EC 2.3.1.41). Catalysed by 3-oxoacyl-[acyl-carrier-protein] synthase I: fabB.
22. 3-Oxotetradecanoyl-[acp] <=> (3R)-3-Hydroxytetradecanoyl-[acyl-carrier protein]. (3R)-3-Hydroxytetradecanoyl-[acyl-carrier protein] + NADP+ <=> 3-Oxotetradecanoyl-[acp] + NADPH + H+ (R04566, EC 1.1.1.100). Catalysed by 3-oxoacyl-[acyl-carrier protein] reductase: fabG.
23. (3R)-3-Hydroxytetradecanoyl-[acyl-carrier protein] <=> trans-Tetradec-2-enoyl-[acp]. (3R)-3-Hydroxytetradecanoyl-[acyl-carrier protein] <=> trans-Tetradec-2-enoyl-[acp] + H2O (R04568, EC 4.2.1.59). Catalysed by 3-hydroxyacyl-[acyl-carrier protein] dehydratase / trans-2-decenoyl-[acyl-carrier protein] isomerase: fabA; 3-hydroxyacyl-[acyl-carrier-protein] dehydratase: fabZ.
24. trans-Tetradec-2-enoyl-[acp] <=> Tetradecanoyl-[acp]. Tetradecanoyl-[acp] + NAD+ <=> trans-Tetradec-2-enoyl-[acp] + NADH + H+ (R04966, EC 1.3.1.9). Catalysed by enoyl-[acyl-carrier protein] reductase I: fabI. Alternatively: Tetradecanoyl-[acp] + NADP+ <=> trans-Tetradec-2-enoyl-[acp] + NADPH + H+ (R04967, EC 1.3.1.10). Catalysed by enoyl-[acyl-carrier protein] reductase I: fabI.
25. Tetradecanoyl-[acp] + Malonyl-[acyl-carrier protein] <=> 3-Oxohexadecanoyl-[acp]. Tetradecanoyl-[acp] + Malonyl-[acyl-carrier protein] <=> 3-Oxohexadecanoyl-[acp] + CO2 + Acyl-carrier protein (R04968, EC 2.3.1.41). Catalysed by 3-oxoacyl-[acyl-carrier-protein] synthase I: fabB.
26. 3-Oxohexadecanoyl-[acp] <=> (3R)-3-Hydroxypalmitoyl-[acyl-carrier protein]. (3R)-3-Hydroxypalmitoyl-[acyl-carrier protein] + NADP+ <=> 3-Oxohexadecanoyl-[acp] + NADPH + H+ (R04543, EC 1.1.1.100). Catalysed by 3-oxoacyl-[acyl-carrier protein] reductase: fabG.
27. (3R)-3-Hydroxypalmitoyl-[acyl-carrier protein] <=> trans-Hexadec-2-enoyl-[acp]. (3R)-3-Hydroxypalmitoyl-[acyl-carrier protein] <=> trans-Hexadec-2-enoyl-[acp] + H2O (R04544, EC 4.2.1.59). Catalysed by 3-hydroxyacyl-[acyl-carrier protein] dehydratase / trans-2-decenoyl-[acyl-carrier protein] isomerase: fabA; 3-hydroxyacyl-[acyl-carrier-protein] dehydratase: fabZ.
28. trans-Hexadec-2-enoyl-[acp] <=> Hexadecanoyl-[acp]. Hexadecanoyl-[acp] + NAD+ <=> trans-Hexadec-2-enoyl-[acp] + NADH + H+ (R04969, EC 1.3.1.9). Catalysed by enoyl-[acyl-carrier protein] reductase I: fabI. Alternatively: Hexadecanoyl-[acp] + NADP+ <=> trans-Hexadec-2-enoyl-[acp] + NADPH + H+ (R04970, EC 1.3.1.10). Catalysed by enoyl-[acyl-carrier protein] reductase I: fabI.

Reaction sequence 2 (genes listed for only part of it):
1. GTP <=> Formamidopyrimidine nucleoside triphosphate. GTP + H2O <=> Formamidopyrimidine nucleoside triphosphate (R00428, EC 3.5.4.16). Catalysed by GTP cyclohydrolase IA: folE (NCTC10839_01554).
2. Formamidopyrimidine nucleoside triphosphate <=> 2,5-Diaminopyrimidine nucleoside triphosphate. Formamidopyrimidine nucleoside triphosphate + H2O <=> 2,5-Diaminopyrimidine nucleoside triphosphate + Formate (R05046, EC 3.5.4.16). Catalysed by GTP cyclohydrolase IA: folE.
3. 2,5-Diaminopyrimidine nucleoside triphosphate <=> 2,5-Diamino-6-(5'-triphosphoryl-3',4'-trihydroxy-2'-oxopentyl)-amino-4-oxopyrimidine (R05048, EC 3.5.4.16). Catalysed by GTP cyclohydrolase IA: folE.
4. 2,5-Diamino-6-(5'-triphosphoryl-3',4'-trihydroxy-2'-oxopentyl)-amino-4-oxopyrimidine <=> 7,8-Dihydroneopterin 3'-triphosphate. 7,8-Dihydroneopterin 3'-triphosphate + H2O <=> 2,5-Diamino-6-(5'-triphosphoryl-3',4'-trihydroxy-2'-oxopentyl)-amino-4-oxopyrimidine (R04639, EC 3.5.4.16). Catalysed by GTP cyclohydrolase IA: folE.
5. 7,8-Dihydroneopterin 3'-triphosphate <=> Dihydroneopterin phosphate. 7,8-Dihydroneopterin 3'-triphosphate + H2O <=> Dihydroneopterin phosphate + Diphosphate (R04638, EC 3.6.1.67). Catalysed by dihydroneopterin triphosphate diphosphatase: nudB (NCTC10839_00930).
6. Dihydroneopterin phosphate <=> 7,8-Dihydroneopterin. Reaction R04621. No gene is listed for this step.
7. 7,8-Dihydroneopterin <=> 6-(Hydroxymethyl)-7,8-dihydropterin. 7,8-Dihydroneopterin <=> Glycolaldehyde + 6-(Hydroxymethyl)-7,8-dihydropterin (R03504, EC 4.1.2.25). Catalysed by 7,8-dihydroneopterin aldolase/epimerase/oxygenase: folB (NCTC10839_00240).
8. 6-(Hydroxymethyl)-7,8-dihydropterin <=> 6-Hydroxymethyl-7,8-dihydropterin diphosphate. ATP + 6-(Hydroxymethyl)-7,8-dihydropterin <=> AMP + 6-Hydroxymethyl-7,8-dihydropterin diphosphate (R03503, EC 2.7.6.3). Catalysed by 2-amino-4-hydroxy-6-hydroxymethyldihydropteridine diphosphokinase: folK (NCTC10839_01027).
9. From the product of step 7: 6-(Hydroxymethyl)-7,8-dihydropterin <=> Dihydropteroate. 6-(Hydroxymethyl)-7,8-dihydropterin + 4-Aminobenzoate <=> Dihydropteroate + H2O (R03066, EC 2.5.1.15). Catalysed by dihydropteroate synthase: folP (NCTC10839_01346).
10. From the product of step 8: 6-Hydroxymethyl-7,8-dihydropterin diphosphate <=> Dihydropteroate. 6-Hydroxymethyl-7,8-dihydropterin diphosphate + 4-Aminobenzoate <=> Diphosphate + Dihydropteroate (R03067, EC 2.5.1.15). Catalysed by dihydropteroate synthase: folP.
11. Dihydropteroate <=> Dihydrofolate. ATP + Dihydropteroate + L-Glutamate <=> ADP + Orthophosphate + Dihydrofolate (R02237, EC 6.3.2.12, 6.3.2.17). Catalysed by dihydrofolate synthase / folylpolyglutamate synthase: folC (NCTC10839_01674).
12. Dihydrofolate <=> Tetrahydrofolate. Tetrahydrofolate + NAD+ <=> Dihydrofolate + NADH + H+ (R00936, EC 1.5.1.3). Catalysed by dihydrofolate reductase: folA (NCTC10839_00129). Alternatively: Tetrahydrofolate + NADP+ <=> Dihydrofolate + NADPH + H+ (R00939, EC 1.5.1.3). Catalysed by dihydrofolate reductase: folA.

Reaction sequence 3:
1. beta-D-Glucose 6-phosphate <=> D-Glucono-1,5-lactone 6-phosphate. beta-D-Glucose 6-phosphate + NADP+ <=> D-Glucono-1,5-lactone 6-phosphate + NADPH + H+ (R02736, EC 1.1.1.363, 1.1.1.49). Catalysed by glucose-6-phosphate 1-dehydrogenase: zwf (NCTC10839_00387). Alternatively: beta-D-Glucose 6-phosphate + NAD+ <=> D-Glucono-1,5-lactone 6-phosphate + NADH + H+ (R10907, EC 1.1.1.363). Catalysed by glucose-6-phosphate 1-dehydrogenase: zwf.
2. D-Glucono-1,5-lactone 6-phosphate <=> 6-Phospho-D-gluconate. D-Glucono-1,5-lactone 6-phosphate + H2O <=> 6-Phospho-D-gluconate (R02035, EC 3.1.1.31). Catalysed by 6-phosphogluconolactonase: pgl (NCTC10839_00386).
3. 6-Phospho-D-gluconate <=> D-Ribulose 5-phosphate. 6-Phospho-D-gluconate + NADP+ <=> D-Ribulose 5-phosphate + CO2 + NADPH + H+ (R01528, EC 1.1.1.44). Catalysed by 6-phosphogluconate dehydrogenase: yqjI (NCTC10839_00383). Alternatively: 6-Phospho-D-gluconate + NAD+ <=> D-Ribulose 5-phosphate + CO2 + NADH + H+ (R10221, EC 1.1.1.343). Catalysed by 6-phosphogluconate dehydrogenase: yqjI.
4. D-Ribulose 5-phosphate <=> D-Xylulose 5-phosphate (R01529, EC 5.1.3.1). Catalysed by ribulose-phosphate 3-epimerase: rpe (NCTC10839_00396).
5. From the product of step 3: D-Ribulose 5-phosphate <=> D-Ribose 5-phosphate. D-Ribose 5-phosphate <=> D-Ribulose 5-phosphate (R01056, EC 5.3.1.6). Catalysed by ribose 5-phosphate isomerase A: rpiA (NCTC10839_00349).
6. D-Ribose 5-phosphate + D-Xylulose 5-phosphate <=> Sedoheptulose 7-phosphate + D-Glyceraldehyde 3-phosphate. Sedoheptulose 7-phosphate + D-Glyceraldehyde 3-phosphate <=> D-Ribose 5-phosphate + D-Xylulose 5-phosphate (R01641, EC 2.2.1.1). Catalysed by transketolase: tktA (NCTC10839_00737).
7. Sedoheptulose 7-phosphate + D-Glyceraldehyde 3-phosphate <=> D-Erythrose 4-phosphate + D-Fructose 6-phosphate (R08575, EC 2.2.1.2). Catalysed by transaldolase: talB (NCTC10839_00271).
8. D-Erythrose 4-phosphate + D-Xylulose 5-phosphate <=> D-Fructose 6-phosphate + D-Glyceraldehyde 3-phosphate. D-Fructose 6-phosphate + D-Glyceraldehyde 3-phosphate <=> D-Erythrose 4-phosphate + D-Xylulose 5-phosphate (R01067, EC 2.2.1.1). Catalysed by transketolase: tktA.
9. D-Fructose 6-phosphate <=> alpha-D-Glucose 6-phosphate. alpha-D-Glucose 6-phosphate <=> D-Fructose 6-phosphate (R13199, EC 5.3.1.9). Catalysed by glucose-6-phosphate isomerase: pgi (NCTC10839_01279).
10. alpha-D-Glucose 6-phosphate <=> beta-D-Glucose 6-phosphate (R02739, EC 5.1.3.15, 5.3.1.9). Catalysed by glucose-6-phosphate 1-epimerase: yeaD (NCTC10839_01420); glucose-6-phosphate isomerase: pgi.

Reaction sequence 4:
1. Pyruvate <=> (S)-2-Acetolactate. (S)-2-Acetolactate + CO2 <=> 2 Pyruvate (R00226, EC 2.2.1.6). Catalysed by acetolactate synthase I/II/III large subunit: ilvG (NCTC10839_00363), ilvI (NCTC10839_01273); acetolactate synthase I/III small subunit: ilvH (NCTC10839_01274); acetolactate synthase II small subunit: ilvM (NCTC10839_00364).
2. (S)-2-Acetolactate <=> 3-Hydroxy-3-methyl-2-oxobutanoic acid (R05071, EC 1.1.1.86). Catalysed by ketol-acid reductoisomerase: ilvC (NCTC10839_00540).
3. 3-Hydroxy-3-methyl-2-oxobutanoic acid => (R)-2,3-Dihydroxy-3-methylbutanoate. (R)-2,3-Dihydroxy-3-methylbutanoate + NADP+ <=> 3-Hydroxy-3-methyl-2-oxobutanoic acid + NADPH + H+ (R04440, EC 1.1.1.86). Catalysed by ketol-acid reductoisomerase: ilvC.
Alternative to steps 2-3: (S)-2-Acetolactate => (R)-2,3-Dihydroxy-3-methylbutanoate. (R)-2,3-Dihydroxy-3-methylbutanoate + NADP+ <=> (S)-2-Acetolactate + NADPH + H+ (R04439, EC 1.1.1.86). Catalysed by ketol-acid reductoisomerase: ilvC.
4. (R)-2,3-Dihydroxy-3-methylbutanoate <=> 3-Methyl-2-oxobutanoic acid. (R)-2,3-Dihydroxy-3-methylbutanoate <=> 3-Methyl-2-oxobutanoic acid + H2O (R04441, EC 4.2.1.9). Catalysed by dihydroxy-acid dehydratase: ilvD (NCTC10839_00365).
5. 3-Methyl-2-oxobutanoic acid <=> L-Valine. L-Valine + 2-Oxoglutarate <=> 3-Methyl-2-oxobutanoic acid + L-Glutamate (R01214, EC 2.6.1.42). Catalysed by branched-chain amino acid aminotransferase: ilvE (NCTC10839_01743).
6. New starting compound: 2-Oxobutanoate <=> (S)-2-Aceto-2-hydroxybutanoate. Pyruvate + 2-Oxobutanoate <=> (S)-2-Aceto-2-hydroxybutanoate + CO2 (R08648, EC 2.2.1.6). Catalysed by acetolactate synthase I/II/III large subunit: ilvG, ilvI; acetolactate synthase I/III small subunit: ilvH; acetolactate synthase II small subunit: ilvM.
7. (S)-2-Aceto-2-hydroxybutanoate <=> (R)-3-Hydroxy-3-methyl-2-oxopentanoate (R05069, EC 1.1.1.86). Catalysed by ketol-acid reductoisomerase: ilvC.
8. (R)-3-Hydroxy-3-methyl-2-oxopentanoate => (R)-2,3-Dihydroxy-3-methylpentanoate. (R)-2,3-Dihydroxy-3-methylpentanoate + NADP+ <=> (R)-3-Hydroxy-3-methyl-2-oxopentanoate + NADPH + H+ (R05068, EC 1.1.1.86). Catalysed by ketol-acid reductoisomerase: ilvC.
9. (R)-2,3-Dihydroxy-3-methylpentanoate <=> (S)-3-Methyl-2-oxopentanoic acid. (R)-2,3-Dihydroxy-3-methylpentanoate <=> (S)-3-Methyl-2-oxopentanoic acid + H2O (R05070, EC 4.2.1.9). Catalysed by dihydroxy-acid dehydratase: ilvD.
10. (S)-3-Methyl-2-oxopentanoic acid <=> L-Isoleucine. L-Isoleucine + 2-Oxoglutarate <=> (S)-3-Methyl-2-oxopentanoic acid + L-Glutamate (R02199, EC 2.6.1.42). Catalysed by branched-chain amino acid aminotransferase: ilvE.

Reaction sequence 5:
1. 5-Phospho-alpha-D-ribose 1-diphosphate + L-Glutamine <=> 5-Phosphoribosylamine. 5-Phosphoribosylamine + Diphosphate + L-Glutamate <=> L-Glutamine + 5-Phospho-alpha-D-ribose 1-diphosphate + H2O (R01072, EC 2.4.2.14). Catalysed by amidophosphoribosyltransferase: purF (NCTC10839_01727).
2. 5-Phosphoribosylamine <=> 5'-Phosphoribosylglycinamide. ATP + 5-Phosphoribosylamine + Glycine <=> ADP + Orthophosphate + 5'-Phosphoribosylglycinamide (R04144, EC 6.3.4.13). Catalysed by phosphoribosylamine---glycine ligase: purD (NCTC10839_00893).
3. 5'-Phosphoribosylglycinamide <=> 5'-Phosphoribosyl-N-formylglycinamide. Formate + ATP + 5'-Phosphoribosylglycinamide <=> ADP + Orthophosphate + 5'-Phosphoribosyl-N-formylglycinamide (R06974, EC 6.3.1.21). Catalysed by phosphoribosylglycinamide formyltransferase 2: purT (NCTC10839_00369).
4. 5'-Phosphoribosyl-N-formylglycinamide <=> 2-(Formamido)-N1-(5'-phosphoribosyl)acetamidine. ATP + 5'-Phosphoribosyl-N-formylglycinamide + L-Glutamine + H2O <=> ADP + Orthophosphate + 2-(Formamido)-N1-(5'-phosphoribosyl)acetamidine + L-Glutamate (R04463, EC 6.3.5.3). Catalysed by phosphoribosylformylglycinamidine synthase: purL (NCTC10839_00418).
5. 2-(Formamido)-N1-(5'-phosphoribosyl)acetamidine <=> Aminoimidazole ribotide. ATP + 2-(Formamido)-N1-(5'-phosphoribosyl)acetamidine <=> ADP + Orthophosphate + Aminoimidazole ribotide (R04208, EC 6.3.3.1). Catalysed by phosphoribosylformylglycinamidine cyclo-ligase: purM (NCTC10839_00071).
6. Aminoimidazole ribotide <=> 5-Carboxyamino-1-(5-phospho-D-ribosyl)imidazole. ATP + Aminoimidazole ribotide + HCO3- <=> ADP + Orthophosphate + 5-Carboxyamino-1-(5-phospho-D-ribosyl)imidazole (R07404, EC 6.3.4.18). Catalysed by 5-(carboxyamino)imidazole ribonucleotide synthase: purK (NCTC10839_01602).
7. 5-Carboxyamino-1-(5-phospho-D-ribosyl)imidazole <=> 1-(5-Phospho-D-ribosyl)-5-amino-4-imidazolecarboxylate (R07405, EC 5.4.99.18). Catalysed by 5-(carboxyamino)imidazole ribonucleotide mutase: purE (NCTC10839_01601).
8. 1-(5-Phospho-D-ribosyl)-5-amino-4-imidazolecarboxylate <=> 1-(5'-Phosphoribosyl)-5-amino-4-(N-succinocarboxamide)-imidazole. ATP + 1-(5-Phospho-D-ribosyl)-5-amino-4-imidazolecarboxylate + L-Aspartate <=> ADP + Orthophosphate + 1-(5'-Phosphoribosyl)-5-amino-4-(N-succinocarboxamide)-imidazole (R04591, EC 6.3.2.6). Catalysed by phosphoribosylaminoimidazole-succinocarboxamide synthase: purC (NCTC10839_01175).
9. 1-(5'-Phosphoribosyl)-5-amino-4-(N-succinocarboxamide)-imidazole <=> 1-(5'-Phosphoribosyl)-5-amino-4-imidazolecarboxamide. 1-(5'-Phosphoribosyl)-5-amino-4-(N-succinocarboxamide)-imidazole <=> Fumarate + 1-(5'-Phosphoribosyl)-5-amino-4-imidazolecarboxamide (R04559, EC 4.3.2.2). Catalysed by adenylosuccinate lyase: purB (NCTC10839_00571).
10. 1-(5'-Phosphoribosyl)-5-amino-4-imidazolecarboxamide <=> 1-(5'-Phosphoribosyl)-5-formamido-4-imidazolecarboxamide. 10-Formyltetrahydrofolate + 1-(5'-Phosphoribosyl)-5-amino-4-imidazolecarboxamide <=> Tetrahydrofolate + 1-(5'-Phosphoribosyl)-5-formamido-4-imidazolecarboxamide (R04560, EC 2.1.2.3). Catalysed by phosphoribosylaminoimidazolecarboxamide formyltransferase / IMP cyclohydrolase: purH (NCTC10839_00892).
11. 1-(5'-Phosphoribosyl)-5-formamido-4-imidazolecarboxamide <=> IMP. IMP + H2O <=> 1-(5'-Phosphoribosyl)-5-formamido-4-imidazolecarboxamide (R01127, EC 3.5.4.10). Catalysed by phosphoribosylaminoimidazolecarboxamide formyltransferase / IMP cyclohydrolase: purH.

Reaction sequence 6:
1. UDP-N-acetyl-alpha-D-glucosamine <=> UDP-3-O-(3-hydroxytetradecanoyl)-N-acetylglucosamine. (3R)-3-Hydroxytetradecanoyl-[acyl-carrier protein] + UDP-N-acetyl-alpha-D-glucosamine <=> Acyl-carrier protein + UDP-3-O-(3-hydroxytetradecanoyl)-N-acetylglucosamine (R04567, EC 2.3.1.129). Catalysed by UDP-N-acetylglucosamine acyltransferase: lpxA (NCTC10839_00205).
2. UDP-3-O-(3-hydroxytetradecanoyl)-N-acetylglucosamine <=> UDP-3-O-(3-hydroxytetradecanoyl)-D-glucosamine. UDP-3-O-(3-hydroxytetradecanoyl)-N-acetylglucosamine + H2O <=> UDP-3-O-(3-hydroxytetradecanoyl)-D-glucosamine + Acetate (R04587, EC 3.5.1.108). Catalysed by UDP-3-O-[3-hydroxymyristoyl] N-acetylglucosamine deacetylase: lpxC (NCTC10839_01097).
3. UDP-3-O-(3-hydroxytetradecanoyl)-D-glucosamine <=> UDP-2,3-bis(3-hydroxytetradecanoyl)glucosamine. UDP-3-O-(3-hydroxytetradecanoyl)-D-glucosamine + (3R)-3-Hydroxytetradecanoyl-[acyl-carrier protein] <=> UDP-2,3-bis(3-hydroxytetradecanoyl)glucosamine + Acyl-carrier protein (R04550, EC 2.3.1.191). Catalysed by UDP-3-O-[3-hydroxymyristoyl] glucosamine N-acyltransferase: lpxD (NCTC10839_00874).
4. UDP-2,3-bis(3-hydroxytetradecanoyl)glucosamine <=> Lipid X. UDP-2,3-bis(3-hydroxytetradecanoyl)glucosamine + H2O <=> UMP + Lipid X (R04549, EC 3.6.1.54). Catalysed by UDP-2,3-diacylglucosamine hydrolase: lpxH (NCTC10839_00426).
5. UDP-2,3-bis(3-hydroxytetradecanoyl)glucosamine + Lipid X <=> Lipid A disaccharide. UDP-2,3-bis(3-hydroxytetradecanoyl)glucosamine + Lipid X <=> UDP + Lipid A disaccharide (R04606, EC 2.4.1.182). Catalysed by lipid-A-disaccharide synthase: lpxB (NCTC10839_00206).
6. Lipid A disaccharide <=> 2,3,2'3'-Tetrakis(3-hydroxytetradecanoyl)-D-glucosaminyl-1,6-beta-D-glucosamine 1,4'-bisphosphate. ATP + Lipid A disaccharide <=> ADP + 2,3,2'3'-Tetrakis(3-hydroxytetradecanoyl)-D-glucosaminyl-1,6-beta-D-glucosamine 1,4'-bisphosphate (R04657, EC 2.7.1.130). Catalysed by tetraacyldisaccharide 4'-kinase: lpxK (NCTC10839_01032).
7. 2,3,2'3'-Tetrakis(3-hydroxytetradecanoyl)-D-glucosaminyl-1,6-beta-D-glucosamine 1,4'-bisphosphate <=> 3-Deoxy-D-manno-octulosonyl-lipid IV(A). 2,3,2'3'-Tetrakis(3-hydroxytetradecanoyl)-D-glucosaminyl-1,6-beta-D-glucosamine 1,4'-bisphosphate + CMP-3-deoxy-D-manno-octulosonate <=> 3-Deoxy-D-manno-octulosonyl-lipid IV(A) + CMP (R04658, EC 2.4.99.12). Catalysed by 3-deoxy-D-manno-octulosonic-acid transferase: waaA (NCTC10839_00551).
8. 3-Deoxy-D-manno-octulosonyl-lipid IV(A) <=> KDO2-lipid IVA. 3-Deoxy-D-manno-octulosonyl-lipid IV(A) + CMP-3-deoxy-D-manno-octulosonate <=> KDO2-lipid IVA + CMP (R05074, EC 2.4.99.13). Catalysed by 3-deoxy-D-manno-octulosonic-acid transferase: waaA.
9. KDO2-lipid IVA <=> Lauroyl-KDO2-lipid IV(A). Dodecanoyl-[acyl-carrier protein] + KDO2-lipid IVA <=> Lauroyl-KDO2-lipid IV(A) + Acyl-carrier protein (R05146, EC 2.3.1.241). Catalysed by Kdo2-lipid IVA lauroyltransferase/acyltransferase: htrB (NCTC10839_01335).
10. Lauroyl-KDO2-lipid IV(A) <=> KDO2-lipid A. Tetradecanoyl-[acp] + Lauroyl-KDO2-lipid IV(A) <=> KDO2-lipid A + Acyl-carrier protein (R05075, EC 2.3.1.243). Catalysed by lauroyl-Kdo2-lipid IVA myristoyltransferase: msbB (NCTC10839_01759).

Reaction sequence 7 (genes listed for only part of it):
1. L-Aspartate <=> 4-Phospho-L-aspartate. ATP + L-Aspartate <=> ADP + 4-Phospho-L-aspartate (R00480, EC 2.7.2.4). Catalysed by aspartate kinase: lysC (NCTC10839_01241); bifunctional aspartokinase / homoserine dehydrogenase 1: thrA (NCTC10839_01810).
2. 4-Phospho-L-aspartate <=> L-Aspartate 4-semialdehyde. L-Aspartate 4-semialdehyde + Orthophosphate + NADP+ <=> 4-Phospho-L-aspartate + NADPH + H+ (R02291, EC 1.2.1.11). Catalysed by aspartate-semialdehyde dehydrogenase: asd (NCTC10839_00562).
3. L-Aspartate 4-semialdehyde <=> L-Homoserine. L-Homoserine + NAD+ <=> L-Aspartate 4-semialdehyde + NADH + H+ (R01773, EC 1.1.1.3). Catalysed by bifunctional aspartokinase / homoserine dehydrogenase 1: thrA. Alternatively: L-Homoserine + NADP+ <=> L-Aspartate 4-semialdehyde + NADPH + H+ (R01775, EC 1.1.1.3). Catalysed by bifunctional aspartokinase / homoserine dehydrogenase 1: thrA.
4. L-Homoserine <=> O-Succinyl-L-homoserine. Succinyl-CoA + L-Homoserine <=> CoA + O-Succinyl-L-homoserine (R01777, EC 2.3.1.46). Catalysed by homoserine O-acetyltransferase/O-succinyltransferase: metX (NCTC10839_01672).
5. O-Succinyl-L-homoserine <=> L-Cystathionine. O-Succinyl-L-homoserine + L-Cysteine <=> L-Cystathionine + Succinate (R03260, EC 2.5.1.48). Catalysed by cystathionine gamma-synthase: metI_2 (NCTC10839_00989).
6. From the product of step 3: L-Homoserine <=> O-Phospho-L-homoserine. ATP + L-Homoserine <=> ADP + O-Phospho-L-homoserine (R01771, EC 2.7.1.39). Catalysed by homoserine kinase: thrB (NCTC10839_01809).
7. O-Phospho-L-homoserine <=> L-Cystathionine. Reaction R13363. No gene is listed for this step.
8. L-Cystathionine <=> L-Homocysteine. L-Cystathionine + H2O <=> L-Homocysteine + Ammonia + Pyruvate (R01286, EC 4.4.1.13). Catalysed by cysteine-S-conjugate beta-lyase: metC (NCTC10839_01802); cysteine-S-conjugate beta-lyase: patB (NCTC10839_00259).
9. L-Homocysteine <=> L-Methionine. 5-Methyltetrahydrofolate + L-Homocysteine <=> Tetrahydrofolate + L-Methionine (R00946, EC 2.1.1.13). Catalysed by 5-methyltetrahydrofolate--homocysteine methyltransferase: metH (NCTC10839_00235). Alternatively: 5-Methyltetrahydropteroyltri-L-glutamate + L-Homocysteine <=> Tetrahydropteroyltri-L-glutamate + L-Methionine (R04405, EC 2.1.1.14). Catalysed by 5-methyltetrahydropteroyltriglutamate--homocysteine methyltransferase: metE_1 (NCTC10839_00993), metE_2 (NCTC10839_01598).

Reaction sequence 8:
1. Malonyl-[acyl-carrier protein] <=> Malonyl-[acp] methyl ester. S-Adenosyl-L-methionine + Malonyl-[acyl-carrier protein] <=> S-Adenosyl-L-homocysteine + Malonyl-[acp] methyl ester (R09543, EC 2.1.1.197). Catalysed by malonyl-CoA O-methyltransferase: bioC_2 (NCTC10839_01314).
2. Malonyl-[acp] methyl ester <=> 3-Ketoglutaryl-[acp] methyl ester. Malonyl-[acp] methyl ester + Malonyl-[acyl-carrier protein] <=> 3-Ketoglutaryl-[acp] methyl ester + CO2 + Acyl-carrier protein (R10115, EC 2.3.1.41). Catalysed by 3-oxoacyl-[acyl-carrier-protein] synthase I: fabB.
3. 3-Ketoglutaryl-[acp] methyl ester <=> 3-Hydroxyglutaryl-[acp] methyl ester. 3-Ketoglutaryl-[acp] methyl ester + NADPH + H+ <=> 3-Hydroxyglutaryl-[acp] methyl ester + NADP+ (R10116, EC 1.1.1.100). Catalysed by 3-oxoacyl-[acyl-carrier protein] reductase: fabG.
4. 3-Hydroxyglutaryl-[acp] methyl ester <=> Enoylglutaryl-[acp] methyl ester. 3-Hydroxyglutaryl-[acp] methyl ester <=> Enoylglutaryl-[acp] methyl ester + H2O (R10117, EC 4.2.1.59). Catalysed by 3-hydroxyacyl-[acyl-carrier-protein] dehydratase: fabZ.
5. Enoylglutaryl-[acp] methyl ester <=> Glutaryl-[acp] methyl ester. Enoylglutaryl-[acp] methyl ester + NADPH + H+ <=> Glutaryl-[acp] methyl ester + NADP+ (R10118, EC 1.3.1.10). Catalysed by enoyl-[acyl-carrier protein] reductase I: fabI.
6. Glutaryl-[acp] methyl ester <=> 3-Ketopimeloyl-[acp] methyl ester. Glutaryl-[acp] methyl ester + Malonyl-[acyl-carrier protein] <=> 3-Ketopimeloyl-[acp] methyl ester + CO2 + Acyl-carrier protein (R10119, EC 2.3.1.41). Catalysed by 3-oxoacyl-[acyl-carrier-protein] synthase I: fabB.
7. 3-Ketopimeloyl-[acp] methyl ester <=> 3-Hydroxypimeloyl-[acp] methyl ester. 3-Ketopimeloyl-[acp] methyl ester + NADPH + H+ <=> 3-Hydroxypimeloyl-[acp] methyl ester + NADP+ (R10120, EC 1.1.1.100). Catalysed by 3-oxoacyl-[acyl-carrier protein] reductase: fabG.

This pathway is Metabolic pathways - Haemophilus haemolyticus.
KEGG pathway hhz01100
Class: Pathway map
